Organism: Rattus norvegicus
Category: Metabolite Pathway / Metabolic
Propagated by homology from SMP0018956

## Description
A triglyceride (TG, triacylglycerol, TAG, or triacylglyceride) is an ester derived from glycerol and three fatty acids. Triglycerides are the main constituents of body fat in humans and other animals, as well as vegetable fat. They are also present in the blood to enable the bidirectional transference of adipose fat and blood glucose from the liver, and are a major component of human skin oils (Wikipedia). De novo biosynthesis of triglycerides is also known as the phosphatidic acid pathway, and it is mainly associated with the liver and adipose tissue. All membrane-localized enzymes are coloured dark green in the image. First, dihydroxyacetone phosphate (or glycerone phosphate) from glycolysis is used by the cytosolic enzyme glycerol-3-phosphate dehydrogenase [NAD(+)] to synthesize sn-glycerol 3-phosphate. Second, the mitochondrial outer membrane enzyme glycerol-3-phosphate acyltransferase esterifies an acyl-group to the sn-1 position of sn-glycerol 3-phosphate to form 1-acyl-sn-glycerol 3-phosphate (lysophosphatidic acid or LPA). The next three steps are localized to the endoplasmic reticulum membrane. The enzyme 1-acyl-sn-glycerol-3-phosphate acyltransferase converts LPA into phosphatidic acid (1,2-diacyl-sn-glycerol 3-phosphate) by esterifying an acyl-group to the sn-2 position of the glycerol backbone. Next, magnesium-dependent phosphatidate phosphatase catalyzes the conversion of phosphatidic acid into diacylglycerol. Last, the enzyme diacylglycerol O-acyltransferase synthesizes triacylglycerol from diacylglycerol and a fatty acyl-CoA.

## Reactions
1. NADH + Dihydroxyacetone phosphate + Hydrogen Ion => NAD + Glycerol 3-phosphate; enzyme: Glycerol-3-phosphate dehydrogenase [NAD(+)], cytoplasmic (Gpd1l)
2. Eicosanoyl-CoA + Glycerol 3-phosphate => Coenzyme A + LPA(20:0/0:0); enzyme: Glycerol-3-phosphate acyltransferase 2, mitochondrial (Gpat2)
3. Transport: LPA(20:0/0:0) [Mitochondrial Outer Membrane] => LPA(20:0/0:0) [Endoplasmic Reticulum Membrane]
4. Eicosanoyl-CoA + LPA(20:0/0:0) => Coenzyme A + PA(20:0/20:0); enzyme: 1-acylglycerol-3-phosphate O-acyltransferase 1
5. Water + PA(20:0/20:0) => DG(20:0/20:0/0:0) + Phosphate; enzyme: Lipin 2
6. Tetracosanoyl-CoA + DG(20:0/20:0/0:0) => Coenzyme A + TG(20:0/20:0/24:0); enzyme: Diacylglycerol O-acyltransferase (Dgat1)

## Linked pathways
Glycolysis via Dihydroxyacetone phosphate

## Proteins
Glycerol-3-phosphate dehydrogenase [NAD(+)] (Gpd1l, D3ZAP9); Glycerol-3-phosphate acyltransferase 2, mitochondrial (Gpat2, D3ZI76); 1-acylglycerol-3-phosphate O-acyltransferase 1; Lipin 2; Diacylglycerol O-acyltransferase 1 (Dgat1, Q9ERM3)

## Metabolites
Coenzyme A; DG(20:0/20:0/0:0); Dihydroxyacetone phosphate; Eicosanoyl-CoA; Glycerol 3-phosphate; Hydrogen Ion; LPA(20:0/0:0); NAD; NADH; PA(20:0/20:0); Phosphate; TG(20:0/20:0/24:0); Tetracosanoyl-CoA; Water

## References
PMID 15057822, PMID 22673903

Pathway: De Novo Triacylglycerol Biosynthesis TG(20:0/20:0/24:0) (SMP0091471, PW092491)